One subsystem of Gut microbiome atlas model msp_1038, a genome-scale metabolic model of Blautia sp. 2789STDY5608796 & sp. 2789STDY5608848 (metagenomic species pangenome msp_1038): 3 reactions.
The model file names no subsystems; reactions are grouped by the subsystem or pathway that their identifiers have in BiGG, VMH, KEGG or MetaCyc, so a group may be only a fragment of its pathway.

1. beta-D-Galactosyl-1,4-beta-D-glucosylceramide galactohydrolase, EC 3.2.1.23
   H2O + LacCer → beta D-Galactose + Glucocerebroside  (cytosol)

2. beta-D-Galactosyl-1,4-beta-D-glucosylceramide galactohydrolase, EC 3.2.1.23
   H2O + LacCer → Galactose + Glucocerebroside  (cytosol)

3. Digalactosylceramide galactohydrolase, EC 3.2.1.22
   H2O + Digalactosylceramide → Galactose + Cerebroside  (cytosol)

Subsystem: Sphingolipid metabolism